# Glutathione Metabolism (SMP0439034)

Organism: Citrobacter youngae ATCC 29220
Category: Metabolite Pathway / Metabolic
Propagated by homology from SMP0000853

## Description
The biosynthesis of glutathione starts with the introduction of L-glutamic acid through either a glutamate:sodium symporter, glutamate / aspartate : H+ symporter GltP or a glutamate / aspartate ABC transporter. Once in the cytoplasm, L-glutamice acid reacts with L-cysteine through an ATP glutamate-cysteine ligase resulting in gamma-glutamylcysteine. This compound reacts which Glycine through an ATP driven glutathione synthetase thus catabolizing Glutathione. This compound is metabolized through a spontaneous reaction with an oxidized glutaredoxin resulting in a reduced glutaredoxin and an oxidized glutathione. This compound is reduced by a NADPH glutathione reductase resulting in a glutathione. Glutathione can then be degraded into various different glutathione containing compounds by reacting with a napthalene or Bromobenzene-2,3-oxide through a glutathione S-transferase.